Ubiquinone and other terpenoid-quinone biosynthesis in Escherichia coli
Subsystem of Escherichia coli str. K-12 substr. MG1655 (cgj-tang/MAMBO_MCMC_run), a genome-scale metabolic model of Escherichia coli. It holds 7 reactions and 7 genes.
The model file names no subsystems; reactions are grouped by the subsystem or pathway that their identifiers have in BiGG, VMH, KEGG or MetaCyc, so a group may be only a fragment of its pathway.

1. oxidoreductase, EC 1.14.13.-
   2-Octaprenyl-3-methyl-6-methoxy-1,4-benzoquinone + NADPH + O2 -> H2O + NADP+ + 2-Octaprenyl-3-methyl-5-hydroxy-6-methoxy-1,4-benzoquinone  (cytosol)
   Genes: 0000000.0.peg.3001 [g5] or 0000000.0.peg.696 [g6]

2. 2-octaprenyl-6-methoxyphenol hydroxylase, EC 1.14.13.-
   2-Octaprenyl-6-methoxyphenol + O2 -> 2-Octaprenyl-6-methoxy-1,4-benzoquinone + H2O  (cytosol)
   Genes: 0000000.0.peg.3002 [g7]

3. S-adenosylmethione:2-demthylmenaquinone methyltransferase (menaquinone 8)
   2-Demethylmenaquinone 8 + S-Adenosyl-L-methionine <-> S-Adenosyl-L-homocysteine + H+ + Menaquinone 8  (cytosol)
   Genes: 0000000.0.peg.3949 [g161]

4. 2-heptaprenyl-1,4-naphthoquinone methyltransferase (EC 2.1.1.163), EC 2.1.1.-
   S-Adenosyl-L-methionine + Demethylphylloquinone <-> S-Adenosyl-L-homocysteine + H+ + phylloquinone  (cytosol)
   Genes: 0000000.0.peg.3949 [g161] or 0000000.0.peg.3949 [g161]

5. 1,4-dihydroxy-2-naphthoate octaprenyltransferase (EC 2.5.1.74)
   1,4-Dihydroxy-2-naphthoate + Phytyl diphosphate <-> CO2 + Demethylphylloquinone + H+ + Diphosphate  (cytosol)
   Genes: 0000000.0.peg.4048 [g340]

6. R04987, EC 1.14.13.-
   2-Octaprenylphenol + H+ + NADPH + O2 -> 2-Octaprenyl-6-hydroxyphenol + H2O + NADP+  (cytosol)
   Genes: 0000000.0.peg.3951 [g812]

7. 2-succinyl-5-enolpyruvyl-6-hydroxy-3-cyclohexene-1-carboxylic-acid synthase, EC 2.2.1.9
   2-Oxoglutarate + H+ + Isochorismate -> 2-Succinyl-5-enolpyruvyl-6-hydroxy-3-cyclohexene-1-carboxylate + CO2  (cytosol)
   Genes: 0000000.0.peg.2357 [g982]